One subsystem of Lactobacillus crispatus strain VMC2 (Tjmoutinho/Lactobacillus), a genome-scale metabolic model of Lactobacillus crispatus: 3 reactions and 1 gene.
The model file names no subsystems; reactions are grouped by the subsystem or pathway that their identifiers have in BiGG, VMH, KEGG or MetaCyc, so a group may be only a fragment of its pathway.

1. GTP 7,8-8,9-dihydrolase, EC 3.5.4.16
   H2O + GTP → Formate + H+ + 7,8-Dihydroneopterin 3'-triphosphate  (cytosol)
   Genes: 47770__SBML_DOT#SBML_DOT__peg_._998

2. 1,4-dihydroxy-2-naphthoate octaprenyltransferase, EC 2.5.1.74
   1-4-Dihydroxy-2-naphthoate + Farnesylfarnesylgeraniol → CO2 + PPi + 2-Demethylmenaquinol 8  (cytosol)

3. S-adenosylmethione:2-demthylmenaquinole methyltransferase (menaquinone 8), EC 2.1.1.163
   S-Adenosyl-L-methionine + 2-Demethylmenaquinol 8 → S-Adenosyl-homocysteine + H+ + Menaquinol 8  (cytosol)

Subsystem: superpathway of chorismate metabolism